metabolic-reactions (AgileBioFoundry/synelcyc): glycine biosynthesis II
Organism: an organism or community that the file does not name
3 reactions.
The model file names no subsystems; reactions are grouped by the subsystem or pathway that their identifiers have in BiGG, VMH, KEGG or MetaCyc, so a group may be only a fragment of its pathway.

reaction | equation | compartment | EC | gene rule | PMID
RXN-8629 | a [glycine-cleavage complex H protein] N6-dihydrolipoyl-L-lysine + NAD+ ⇌ a [glycine-cleavage complex H protein] N6-lipoyl-L-lysine + NADH + H+ | CCO-CYTOSOL | 1.8.1.4 | - | -
P-protein | glycine + a [glycine-cleavage complex H protein] N6-lipoyl-L-lysine + H+ ⇌ a [glycine-cleavage complex H protein] N6-aminomethyldihydrolipoyl-L-lysine + CO2 | CCO-CYTOSOL | 1.4.4.2 | - | -
S-aminomethyldihydrolipoylprotein:(6S)-tetrahydrofolate aminomethyltransferase (ammonia-forming) | a [glycine-cleavage complex H protein] N6-aminomethyldihydrolipoyl-L-lysine + a tetrahydrofolate ⇌ a [glycine-cleavage complex H protein] N6-dihydrolipoyl-L-lysine + a 5,10-methylenetetrahydrofolate + ammonium | CCO-CYTOSOL | 2.1.2.10 | - | -